Transport of unknown mechanism in an organism or community that the file does not name
Subsystem of MYb375 (Mvgnu/glyclact), a genome-scale metabolic model of an organism or community that the file does not name. It holds 3 reactions.
The model file names no subsystems; reactions are grouped by the subsystem or pathway that their identifiers have in BiGG, VMH, KEGG or MetaCyc, so a group may be only a fragment of its pathway.

1. Acetamide transport, extracellular
   Acetamide [extracellular space] → Acetamide [cytosol]

2. Release of biotin across the basolatral membrane
   Biotin [cytosol] ⇌ Biotin [extracellular space]

3. IBTOLt
   Isobutanol [cytosol] → Isobutanol [extracellular space]